105219.63 (emmamglass/ProbioticsAndWomensHealth): Sphingolipid metabolism
Organism: Ralstonia mannitolilytica
3 reactions and 4 genes.
The model file names no subsystems; reactions are grouped by the subsystem or pathway that their identifiers have in BiGG, VMH, KEGG or MetaCyc, so a group may be only a fragment of its pathway.
Gene identifiers with a prefix, such as aalg:AREALGSMS7_00428, appear to be sequence matches in KEGG and can belong to other species.

reaction | equation | compartment | EC | gene rule | PMID
rxn06798_c: Sulfatide sulfohydrolase | Sulfatide + H2O <=> Cerebroside + Sulfate + H+ | cytosol | 3.1.6.1, 3.1.6.8 | aalg:AREALGSMS7_00428 or vir:X953_15095 | -
rxn15216_c: N-Acylsphingosine amidohydrolase | Ceramide + H2O <=> Sphingoid + Fatty acid | cytosol | 3.5.1.23 | nfr:ERS450000_03561 | -
rxn15402_c: R06099 | LacCer + H2O <=> alpha-D-Galactose + Glucocerebroside | cytosol | 3.2.1.23 | kpnk:BN49_2708 | -

Genes: aalg:AREALGSMS7_00428, vir:X953_15095, nfr:ERS450000_03561, kpnk:BN49_2708